# Cardiolipin Biosynthesis CL(i-15:0/18:0/i-20:0/a-21:0) (PW242219)

Organism: Homo sapiens
Category: Metabolic

## Description
Cardiolipin (CL) is an important component of the inner mitochondrial membrane where it constitutes about 20% of the total lipid composition. It is essential for the optimal function of numerous enzymes that are involved in mitochondrial energy metabolism (Wikipedia). Cardiolipin biosynthesis occurs mainly in the mitochondria, but there also exists an alternative synthesis route for CDP-diacylglycerol that takes place in the endoplasmic reticulum. This second route may supplement this pathway. All membrane-localized enzymes are coloured dark green in the image. First, dihydroxyacetone phosphate (or glycerone phosphate) from glycolysis is used by the cytosolic enzyme glycerol-3-phosphate dehydrogenase [NAD(+)] to synthesize sn-glycerol 3-phosphate. Second, the mitochondrial outer membrane enzyme glycerol-3-phosphate acyltransferase esterifies an acyl-group to the sn-1 position of sn-glycerol 3-phosphate to form 1-acyl-sn-glycerol 3-phosphate (lysophosphatidic acid or LPA). Third, the enzyme 1-acyl-sn-glycerol-3-phosphate acyltransferase converts LPA into phosphatidic acid (PA or 1,2-diacyl-sn-glycerol 3-phosphate) by esterifying an acyl-group to the sn-2 position of the glycerol backbone. PA is then transferred to the inner mitochondrial membrane to continue cardiolipin synthesis. Fourth, magnesium-dependent phosphatidate cytidylyltransferase catalyzes the conversion of PA into CDP-diacylglycerol. Fifth, CDP-diacylglycerol--glycerol-3-phosphate 3-phosphatidyltransferase synthesizes phosphatidylglycerophosphate (PGP). Sixth, phosphatidylglycerophosphatase and protein-tyrosine phosphatase dephosphorylates PGP to form phosphatidylglycerol (PG). Last, cardiolipin synthase catalyzes the synthesis of cardiolipin by transferring a phosphatidyl group from a second CDP-diacylglycerol to PG. It requires a divalent metal cation cofactor.

## Reactions among these elements
1. Dihydroxyacetone phosphate + NADH => Glycerol 3-phosphate + NAD; enzyme: Glycerol-3-phosphate dehydrogenase [NAD(+)], cytoplasmic (GPD1)
2. Isopentadecanoyl-CoA + Glycerol 3-phosphate => Coenzyme A + LysoPA(i-15:0/0:0); enzyme: Glycerol-3-phosphate acyltransferase

## Proteins
Glycerol-3-phosphate dehydrogenase [NAD(+)], cytoplasmic (GPD1, P21695); 1-Acyl-sn-glycerol-3-phosphate acyltransferase epsilon (AGPAT5, Q9NUQ2); Phosphatidate cytidylyltransferase 2 (CDS2, O95674); CDP-diacylglycerol--glycerol-3-phosphate 3-phosphatidyltransferase, mitochondrial (PGS1, Q32NB8); Phosphatidylglycerophosphatase and protein-tyrosine phosphatase 1 (PTPMT1, Q8WUK0); Cardiolipin synthase (CRLS1, Q9UJA2); Glycerol-3-phosphate acyltransferase

## Genes in the diagram
GPAM

## Metabolites
CDP-DG(i-20:0/a-21:0); Coenzyme A; Cytidine monophosphate; Cytidine triphosphate; Dihydroxyacetone phosphate; Glycerol 3-phosphate; Hydrogen Ion; Isopentadecanoyl-CoA; LysoPA(i-15:0/0:0); NAD; NADH; PA(i-15:0/18:0); PG(16:0/16:0); Phosphate; Pyrophosphate; Stearoyl-CoA; Water

## References
PMID 16678169, PMID 21173190, PMID 22409430, PMID 16460752